One subsystem of Arnold2014_WT_Cntl_Loopless_Rmax (HAHerrmann/FluxSamplingCol0Fum2), a genome-scale metabolic model of Arabidopsis thaliana: 20 reactions and 21 genes.

- Adenosine 5-phosphate + ATP → 2 ADP in the cytosol. adenylate kinase (EC 2.7.4.3), encoded by ADK [AT2G37250] or AT5G50370 or ADK1 [AT5G63400]. Closed in the default model.
- ATP + Adenosine 5-phosphate → 2 ADP in the chloroplast. adenylate kinase (EC 2.7.4.3), encoded by AT5G35170 or ADK [AT2G37250] or AMK2 [AT5G47840]. Closed in the default model.
- ATP + Guanosine diphosphate → H+, proton + Guanosine triphosphate + ADP in the chloroplast. Nucleoside-diphosphate kinase (EC 2.7.4.6), encoded by 6*(NDPK1 [AT4G09320] or NDPK2 [AT5G63310]). PMID 18823588. Closed in the default model.
- Guanosine 5-phosphate + ATP + H+, proton → ADP + Guanosine diphosphate in the cytosol. guanylate kinase (EC 2.7.4.8), encoded by GK-1 [AT2G41880] or AGK2 [AT3G57550].
- Reduced thioredoxin + Guanosine diphosphate → H2O, water + Oxidized thioredoxin + 2-Deoxyguanosine 5-diphosphate in the cytosol. Ribonucleoside-diphosphate reductase (EC 1.17.4.1), encoded by 2*(RNR1 [AT2G21790]) and 2*(RNR2A [AT3G23580] or TSO2 [AT3G27060]).
- Cytidine triphosphate + H2O, water → Orthophosphate + Cytidine diphosphate in the cytosol. Nucleoside-triphosphatase (EC 3.6.1.15), encoded by APY1 [AT3G04080].
- Reduced thioredoxin + Cytidine diphosphate → H2O, water + Oxidized thioredoxin + 2-Deoxycytidine 5-diphosphate in the cytosol. Ribonucleoside-diphosphate reductase (EC 1.17.4.1), encoded by 2*(RNR1 [AT2G21790]) and 2*(RNR2A [AT3G23580] or TSO2 [AT3G27060]).
- 2-Deoxyuridine 5-triphosphate + H2O, water → Diphosphate, Pyrophosphate + 2 H+, proton + 2-Deoxyuridine 5-monophosphate in the cytosol. Deoxyuridine-triphosphatase (EC 3.6.1.23), encoded by 3*(DUT1 [AT3G46940]).
- Uridine 5-phosphate + ATP + H+, proton → ADP + Uridine diphosphate in the cytosol. UMP/CMP kinase (EC 2.7.4.14), encoded by PYR6 [AT5G26667].
- Reduced thioredoxin + Uridine diphosphate → H2O, water + Oxidized thioredoxin + 2-Deoxyuridine 5-diphosphate in the cytosol. Ribonucleoside-diphosphate reductase (EC 1.17.4.1), encoded by 2*(RNR1 [AT2G21790]) and 2*(RNR2A [AT3G23580] or TSO2 [AT3G27060]).
- ATP + 2-Deoxyuridine 5-diphosphate → 2-Deoxyuridine 5-triphosphate + ADP in the cytosol. Nucleoside-diphosphate kinase (EC 2.7.4.6), encoded by 6*(NDPK1 [AT4G09320] or NDPK2 [AT5G63310]). PMID 18823588.
- ATP + Uridine diphosphate → H+, proton + Uridine triphosphate + ADP in the cytosol. Nucleoside-diphosphate kinase (EC 2.7.4.6), encoded by 6*(NDPK1 [AT4G09320] or NDPK2 [AT5G63310]). PMID 18823588. Closed in the default model.
- ADP + Reduced thioredoxin + H+, proton → Oxidized thioredoxin + H2O, water + 2-Deoxyadenosine 5-diphosphate in the cytosol. Ribonucleoside-diphosphate reductase (EC 1.17.4.1), encoded by 2*(RNR1 [AT2G21790]) and 2*(RNR2A [AT3G23580] or TSO2 [AT3G27060]).
- 2-Deoxyadenosine 5-diphosphate + ATP → ADP + 2-Deoxyadenosine 5-triphosphate in the cytosol. Nucleoside-diphosphate kinase (EC 2.7.4.6), encoded by 6*(NDPK1 [AT4G09320] or NDPK2 [AT5G63310]). PMID 18823588.
- ATP + H+, proton + 2-Deoxythymidine 5-monophosphate → 2-Deoxythymidine 5-diphosphate + ADP in the cytosol. Thymidine monophosphate kinase (EC 2.7.4.9), encoded by ZEU1 [AT5G59440].
- 2-Deoxythymidine 5-diphosphate + ATP → ADP + 2-Deoxythymidine 5-triphosphate in the cytosol. Nucleoside-diphosphate kinase (EC 2.7.4.6), encoded by 6*(NDPK1 [AT4G09320] or NDPK2 [AT5G63310]). PMID 18823588.
- 2-Deoxyuridine 5-monophosphate + 5,10-Methylenetetrahydrofolate → Dihydrofolate + 2-Deoxythymidine 5-monophosphate in the cytosol. Thymidylate synthase (EC 2.1.1.45), encoded by THY-1 [AT2G16370] or AT2G21550.
- 2-Deoxycytidine 5-diphosphate + ATP → 2-Deoxycytidine 5-triphosphate + ADP in the cytosol. Nucleoside-diphosphate kinase (EC 2.7.4.6), encoded by 6*(NDPK1 [AT4G09320] or NDPK2 [AT5G63310]). PMID 18823588.
- 2-Deoxyguanosine 5-diphosphate + ATP → ADP + 2-Deoxyguanosine 5-triphosphate in the cytosol. Nucleoside-diphosphate kinase (EC 2.7.4.6), encoded by 6*(NDPK1 [AT4G09320] or NDPK2 [AT5G63310]). PMID 18823588.
- ATP + Guanosine diphosphate → Guanosine triphosphate + H+, proton + ADP in the cytosol. Nucleoside-diphosphate kinase (EC 2.7.4.6), encoded by 6*(NDPK1 [AT4G09320] or NDPK2 [AT5G63310]). PMID 18823588.

Subsystem: nucleotide metabolism